Purine conversions in Bacteroides fragilis YCH46
Subsystem of Bacteroides_fragilis_YCH46_SEED_model (yw595/SEED), a genome-scale metabolic model of Bacteroides fragilis YCH46. It holds 26 reactions and 20 genes.

1. 2'-Deoxyguanosine 5'-monophosphate phosphohydrolase (rxn01445), EC 3.1.3.5
   H2O + dGMP → Phosphate + H+ + Deoxyguanosine  (cytosol)
   Genes: (peg.2491) or (peg.2687) or (peg.578 and peg.579)

2. dGTP triphosphohydrolase (rxn01352), EC 3.1.5.1
   H2O + dGTP ⇌ H+ + Deoxyguanosine + Triphosphate  (cytosol)
   Genes: (peg.186) or (peg.812)

3. ATP:AMP phosphotransferase (rxn01127), EC 2.7.4.3
   ATP + dAMP ⇌ ADP + dADP  (cytosol)
   Genes: peg.843

4. 2'-Deoxyadenosine 5'-monophosphate phosphohydrolase (rxn01507), EC 3.1.3.5
   H2O + dAMP → Phosphate + H+ + Deoxyadenosine  (cytosol)
   Genes: (peg.2491) or (peg.2687) or (peg.578 and peg.579)

5. Deoxyadenosine aminohydrolase (rxn01858), EC 3.5.4.4
   H2O + H+ + Deoxyadenosine → NH3 + Deoxyinosine  (cytosol)
   Genes: peg.3892

6. Deoxyinosine:orthophosphate ribosyltransferase (rxn01985), EC 2.4.2.4
   Phosphate + H+ + Deoxyinosine ⇌ HYXN + deoxyribose-1-phosphate  (cytosol)
   Genes: (peg.1265) or (peg.2449)

7. inosine:orthophosphate ribosyltransferase (rxn01358), EC 2.4.2.15
   Phosphate + H+ + Inosine ⇌ HYXN + Ribose 1-phosphate  (cytosol)
   Genes: (peg.1265) or (peg.2449)

8. IMP:pyrophosphate phosphoribosyltransferase (rxn00836), EC 2.4.2.8
   PRPP + HYXN → PPi + IMP  (cytosol)
   Genes: peg.842

9. IMP:L-aspartate ligase (GDP-forming) (rxn00838), EC 6.3.4.4
   GTP + L-Aspartate + IMP → Phosphate + GDP + 2 H+ + Adenylosuccinate  (cytosol)
   Genes: peg.2314

10. N6-(1,2-Dicarboxyethyl)AMP AMP-lyase (rxn00800), EC 4.3.2.2
   Adenylosuccinate ⇌ AMP + Fumarate  (cytosol)
   Genes: peg.4241

11. IMP:NAD+ oxidoreductase (rxn00834), EC 1.1.1.205
   H2O + NAD + IMP ⇌ NADH + H+ + XMP  (cytosol)
   Genes: (peg.2540) or (peg.4105)

12. Xanthosine-5'-phosphate:L-glutamine amido-ligase (AMP-forming) (rxn00917), EC 6.3.5.2
   H2O + ATP + L-Glutamine + XMP → PPi + AMP + L-Glutamate + H+ + GMP  (cytosol)
   Genes: peg.1021

13. Guanosine 5'-monophosphate phosphohydrolase (rxn00913), EC 3.1.3.5
   H2O + GMP → Phosphate + H+ + Guanosine  (cytosol)
   Genes: (peg.2491) or (peg.2687) or (peg.578 and peg.579)

14. guanosine:orthophosphate ribosyltransferase (rxn01548), EC 2.4.2.15
   Phosphate + H+ + Guanosine ⇌ Guanine + Ribose 1-phosphate  (cytosol)
   Genes: (peg.1265) or (peg.2449)

15. GMP:pyrophosphate phosphoribosyltransferase (rxn00915), EC 2.4.2.7
   PRPP + Guanine → PPi + GMP  (cytosol)
   Genes: peg.842

16. Adenosine:orthophosphate ribosyltransferase (rxn01138), EC 2.4.2.1
   Phosphate + H+ + Adenosine ⇌ Adenine + Ribose 1-phosphate  (cytosol)
   Genes: (peg.1265) or (peg.2449)

17. AMP phosphoribohydrolase (rxn00131), EC 3.2.2.4
   H2O + AMP ⇌ ribose-5-phosphate + Adenine  (cytosol)
   Genes: peg.2239

18. AMP:pyrophosphate phosphoribosyltransferase (rxn00139), EC 2.4.2.8
   PRPP + Adenine → PPi + AMP  (cytosol)
   Genes: peg.890

19. Xanthosine:orthophosphate ribosyltransferase (rxn01649), EC 2.4.2.-, 2.4.2.1
   Phosphate + H+ + Xanthosine ⇌ XAN + Ribose 1-phosphate  (cytosol)
   Genes: (peg.1265) or (peg.2449)

20. XMP:pyrophosphate phosphoribosyltransferase (rxn01544), EC 2.4.2.8
   PRPP + XAN → PPi + XMP  (cytosol)
   Genes: (peg.2029) or (peg.842)

21. Xanthosine 5'-phosphate phosphohydrolase (rxn01961), EC 3.1.3.5
   H2O + XMP → Phosphate + H+ + Xanthosine  (cytosol)
   Genes: (peg.2491) or (peg.2687) or (peg.578 and peg.579)

22. Inosine 5'-monophosphate phosphohydrolase (rxn00831), EC 3.1.3.5
   H2O + IMP → Phosphate + H+ + Inosine  (cytosol)
   Genes: (peg.2491) or (peg.2687) or (peg.578 and peg.579)

23. Adenosine 5'-monophosphate phosphohydrolase (rxn00132), EC 3.1.3.5
   H2O + AMP → Phosphate + H+ + Adenosine  (cytosol)
   Genes: (peg.2491) or (peg.2687) or (peg.578 and peg.579)

24. Adenosine aminohydrolase (rxn01137), EC 3.5.4.4
   H2O + H+ + Adenosine → NH3 + Inosine  (cytosol)
   Genes: peg.3892

25. ATP:AMP phosphotransferase (rxn00097), EC 2.7.4.3
   ATP + AMP ⇌ 2 ADP  (cytosol)
   Genes: peg.843

26. ATP:nucleoside-diphosphate phosphatransferase (rxn00237), EC 2.7.4.6
   ATP + GDP ⇌ ADP + GTP  (cytosol)
   Genes: peg.4013

Genes: peg.2314, peg.1265, peg.2449, peg.1021, peg.2491, peg.2687, peg.578, peg.579, peg.4241, peg.186, peg.812, peg.843, peg.3892, peg.2540, peg.4105, peg.2239, peg.842, peg.2029, peg.4013, peg.890